One subsystem of Achromobacter xylosoxidans GCA_008432465.1 (cristalzucsd/Achromobacter_xylosoxidans), a genome-scale metabolic model of Achromobacter xylosoxidans: 260 reactions and 218 genes (part 2 of 2).
The model file names no subsystems; reactions are grouped by the subsystem or pathway that their identifiers have in BiGG, VMH, KEGG or MetaCyc, so a group may be only a fragment of its pathway.

- 2-hexadec-9-enoyl-sn-glycerol 3-phosphate [periplasm] -> 2-hexadec-9-enoyl-sn-glycerol 3-phosphate [cytoplasm]. 2-Acyl-sn-glycero-3-phosphatidate (n-C16:1) transporter via facilitated diffusion (periplasm), encoded by G_QEQ22040__46__1 [QEQ22040.1].
- 2-Acyl-sn-glycero-3-phosphoethanolamine (n-C16:1) [periplasm] -> 2-Acyl-sn-glycero-3-phosphoethanolamine (n-C16:1) [cytoplasm]. 2-Acyl-sn-glycero-3-phosphoethanolamine (n-C16:1) transporter via facilitated diffusion (periplasm), encoded by G_QEQ22040__46__1 [QEQ22040.1].
- 2-Acyl-sn-glycero-3-phosphoethanolamine (n-C14:1) [periplasm] -> 2-Acyl-sn-glycero-3-phosphoethanolamine (n-C14:1) [cytoplasm]. 2-Acyl-sn-glycero-3-phosphoethanolamine (n-C14:1) transporter via facilitated diffusion (periplasm), encoded by G_QEQ22040__46__1 [QEQ22040.1].
- 2-Acyl-sn-glycero-3-phosphoethanolamine (n-C18:0) [periplasm] -> 2-Acyl-sn-glycero-3-phosphoethanolamine (n-C18:0) [cytoplasm]. 2-Acyl-sn-glycero-3-phosphoethanolamine (n-C18:0) transporter via facilitated diffusion (periplasm), encoded by G_QEQ22040__46__1 [QEQ22040.1].
- 2-Acyl-sn-glycero-3-phosphoethanolamine (n-C16:0) [periplasm] -> 2-Acyl-sn-glycero-3-phosphoethanolamine (n-C16:0) [cytoplasm]. 2-Acyl-sn-glycero-3-phosphoethanolamine (n-C16:0) transporter via facilitated diffusion (periplasm), encoded by G_QEQ22040__46__1 [QEQ22040.1].
- 2-Acyl-sn-glycero-3-phosphoethanolamine (n-C14:0) [periplasm] -> 2-Acyl-sn-glycero-3-phosphoethanolamine (n-C14:0) [cytoplasm]. 2-Acyl-sn-glycero-3-phosphoethanolamine (n-C14:0) transporter via facilitated diffusion (periplasm), encoded by G_QEQ22040__46__1 [QEQ22040.1].
- 2-Acyl-sn-glycero-3-phosphoglycerol (n-C16:0) [periplasm] -> 2-Acyl-sn-glycero-3-phosphoglycerol (n-C16:0) [cytoplasm]. 2-Acyl-sn-glycero-3-phosphoglycerol (n-C16:0) transporter via facilitated diffusion (periplasm), encoded by G_QEQ22040__46__1 [QEQ22040.1].
- 2-Acyl-sn-glycero-3-phosphoglycerol (n-C14:0) [periplasm] -> 2-Acyl-sn-glycero-3-phosphoglycerol (n-C14:0) [cytoplasm]. 2-Acyl-sn-glycero-3-phosphoglycerol (n-C14:0) transporter via facilitated diffusion (periplasm), encoded by G_QEQ22040__46__1 [QEQ22040.1].
- 2-Acyl-sn-glycero-3-phosphoglycerol (n-C18:1) [periplasm] -> 2-Acyl-sn-glycero-3-phosphoglycerol (n-C18:1) [cytoplasm]. 2-Acyl-sn-glycero-3-phosphoglycerol (n-C18:1) transporter via facilitated diffusion (periplasm), encoded by G_QEQ22040__46__1 [QEQ22040.1].
- 2-Acyl-sn-glycero-3-phosphoglycerol (n-C16:1) [periplasm] -> 2-Acyl-sn-glycero-3-phosphoglycerol (n-C16:1) [cytoplasm]. 2-Acyl-sn-glycero-3-phosphoglycerol (n-C16:1) transporter via facilitated diffusion (periplasm), encoded by G_QEQ22040__46__1 [QEQ22040.1].
- 2-Acyl-sn-glycero-3-phosphoglycerol (n-C14:1) [periplasm] -> 2-Acyl-sn-glycero-3-phosphoglycerol (n-C14:1) [cytoplasm]. 2-Acyl-sn-glycero-3-phosphoglycerol (n-C14:1) transporter via facilitated diffusion (periplasm), encoded by G_QEQ22040__46__1 [QEQ22040.1].
- 2-Acyl-sn-glycero-3-phosphoglycerol (n-C18:0) [periplasm] -> 2-Acyl-sn-glycero-3-phosphoglycerol (n-C18:0) [cytoplasm]. 2-Acyl-sn-glycero-3-phosphoglycerol (n-C18:0) transporter via facilitated diffusion (periplasm), encoded by G_QEQ22040__46__1 [QEQ22040.1].
- 2-dodecanoyl-sn-glycerol 3-phosphate [periplasm] -> 2-dodecanoyl-sn-glycerol 3-phosphate [cytoplasm]. 2-Acyl-sn-glycero-3-phosphatidate (n-C12:0) transporter via facilitated diffusion (periplasm), encoded by G_QEQ22040__46__1 [QEQ22040.1].
- 2-Acyl-sn-glycero-3-phosphoethanolamine (n-C12:0) [periplasm] -> 2-Acyl-sn-glycero-3-phosphoethanolamine (n-C12:0) [cytoplasm]. 2-Acyl-sn-glycero-3-phosphoethanolamine (n-C12:0) transporter via facilitated diffusion (periplasm), encoded by G_QEQ22040__46__1 [QEQ22040.1].
- H+ [periplasm] + Manganese [periplasm] -> H+ [cytoplasm] + Manganese [cytoplasm]. Manganese (Mn+2) transport in via proton symport (periplasm), encoded by G_QEQ24165__46__1 [QEQ24165.1].
- H+ [periplasm] + Xanthosine [periplasm] <-> H+ [cytoplasm] + Xanthosine [cytoplasm]. Xanthosine transport via proton symport (periplasm), encoded by G_QEQ20904__46__1 [QEQ20904.1].
- H+ [periplasm] + L-Galactonate [periplasm] -> H+ [cytoplasm] + L-Galactonate [cytoplasm]. L-galactonate transport via proton symport (periplasm), encoded by G_QEQ25576__46__1 [QEQ25576.1].
- H+ [periplasm] + D-Galactonate [periplasm] -> H+ [cytoplasm] + D-Galactonate [cytoplasm]. D-galactonate transport via proton symport (periplasm), encoded by G_QEQ25576__46__1 [QEQ25576.1].
- H+ [periplasm] + D-Glucarate [periplasm] <-> H+ [cytoplasm] + D-Glucarate [cytoplasm]. D-glucarate transport via proton symport, reversible (periplasm), encoded by G_QEQ25576__46__1 [QEQ25576.1].
- H+ [periplasm] + (R)-Glycerate [periplasm] <-> H+ [cytoplasm] + (R)-Glycerate [cytoplasm]. D-glycerate transport via proton symport, reversible (periplasm), encoded by G_QEQ25576__46__1 [QEQ25576.1] or G_QEQ25576__46__1 [QEQ25576.1].
- H+ [periplasm] + D-Galactarate [periplasm] <-> H+ [cytoplasm] + D-Galactarate [cytoplasm]. D-galactarte transport via proton symport, reversible (periplasm), encoded by G_QEQ25576__46__1 [QEQ25576.1].
- Fused thiol:disulfide interchange protein (reduced) [cytoplasm] + Protein disulfide isomerase II (oxidized) [periplasm] -> Fused thiol:disulfide interchange protein (oxidized) [cytoplasm] + Protein disulfide isomerase II (reduced) [periplasm]. Thiol:disulfide reductase (DsbC), encoded by G_QEQ21227__46__1 [QEQ21227.1].
- Phosphoenolpyruvate [cytoplasm] + L-Ascorbate [periplasm] -> L-ascorbate-6-phosphate [cytoplasm] + Pyruvate [cytoplasm]. L-ascorbate transport via PEP:Pyr PTS (periplasm), encoded by G_QEQ22658__46__1 [QEQ22658.1].
- Phosphoenolpyruvate [cytoplasm] + D-Fructose [periplasm] -> D-Fructose 1-phosphate [cytoplasm] + Pyruvate [cytoplasm]. D-fructose transport via PEP:Pyr PTS (periplasm), encoded by G_QEQ22658__46__1 [QEQ22658.1] and G_QEQ22657__46__1 [QEQ22657.1].
- Phosphoenolpyruvate [cytoplasm] + 2(alpha-D-Mannosyl)-D-glycerate [periplasm] -> 2(alpha-D-Mannosyl-6-phosphate)-D-glycerate [cytoplasm] + Pyruvate [cytoplasm]. 2-O-alpha-mannosyl-D-glycerate transport via PEP:Pyr PTS (periplasm), encoded by G_QEQ25812__46__1 [QEQ25812.1] and G_QEQ22658__46__1 [QEQ22658.1].
- Phosphoenolpyruvate [cytoplasm] + D-Mannitol [periplasm] -> D-Mannitol 1-phosphate [cytoplasm] + Pyruvate [cytoplasm]. Mannitol transport via PEP:Pyr PTS (periplasm), encoded by G_QEQ22658__46__1 [QEQ22658.1].
- Phosphoenolpyruvate [cytoplasm] + D-Glucose [periplasm] -> D-Glucose 6-phosphate [cytoplasm] + Pyruvate [cytoplasm]. D-glucose transport via PEP:Pyr PTS (periplasm), encoded by G_QEQ22658__46__1 [QEQ22658.1].
- Phosphoenolpyruvate [cytoplasm] + N-Acetylmuramate [periplasm] -> N-acetylmuramate 6-phosphate [cytoplasm] + Pyruvate [cytoplasm]. N-acetylmuramate transport via PEP:Pyr PTS (periplasm), encoded by G_QEQ22658__46__1 [QEQ22658.1].
- D-Mannose [periplasm] + Phosphoenolpyruvate [cytoplasm] -> D-Mannose 6-phosphate [cytoplasm] + Pyruvate [cytoplasm]. D-mannose transport via PEP:Pyr PTS (periplasm), encoded by G_QEQ22658__46__1 [QEQ22658.1].
- Maltose [periplasm] + Phosphoenolpyruvate [cytoplasm] -> Maltose 6'-phosphate [cytoplasm] + Pyruvate [cytoplasm]. Maltose transport via PEP:Pyr PTS (periplasm), encoded by G_QEQ22658__46__1 [QEQ22658.1].
- Phosphoenolpyruvate [cytoplasm] + D-Fructose [periplasm] -> D-Fructose 6-phosphate [cytoplasm] + Pyruvate [cytoplasm]. Fructose transport via PEP:Pyr PTS (f6p generating) (periplasm), encoded by G_QEQ22658__46__1 [QEQ22658.1].
- Phosphoenolpyruvate [cytoplasm] + D-Glucosamine [periplasm] -> D-Glucosamine 6-phosphate [cytoplasm] + Pyruvate [cytoplasm]. D-glucosamine transport via PEP:Pyr PTS (periplasm), encoded by G_QEQ22658__46__1 [QEQ22658.1].
- Phosphoenolpyruvate [cytoplasm] + 2 Deoxy D glucose [periplasm] -> 2 Deoxy D glucose 6 phosphate [cytoplasm] + Pyruvate [cytoplasm]. 2-Deoxy-D-glucose transport via PEP:Pyr PTS (periplasm), encoded by G_QEQ22658__46__1 [QEQ22658.1].
- Phosphoenolpyruvate [cytoplasm] + Arbutin [periplasm] -> Arbutin 6-phosphate [cytoplasm] + Pyruvate [cytoplasm]. Arbutin transport via PEP:Pyr PTS (periplasm), encoded by G_QEQ22658__46__1 [QEQ22658.1].
- 1,4-alpha-D-glucan [periplasm] + ATP [cytoplasm] + H2O [cytoplasm] -> H+ [cytoplasm] + ADP [cytoplasm] + Phosphate [cytoplasm] + 1,4-alpha-D-glucan [cytoplasm]. 1,4-alpha-D-glucan transport via ABC system (periplasm), encoded by G_QEQ23281__46__1 [QEQ23281.1] and G_QEQ23283__46__1 [QEQ23283.1].
- ATP [cytoplasm] + H2O [cytoplasm] + Glycerol 3-phosphate [periplasm] -> H+ [cytoplasm] + Glycerol 3-phosphate [cytoplasm] + ADP [cytoplasm] + Phosphate [cytoplasm]. Sn-Glycerol 3-phosphate transport via ABC system (periplasm) (EC 3.6.3.20), encoded by G_QEQ23284__46__1 [QEQ23284.1] and G_QEQ23281__46__1 [QEQ23281.1] and G_QEQ23282__46__1 [QEQ23282.1] and G_QEQ23283__46__1 [QEQ23283.1].
- ATP [cytoplasm] + H2O [cytoplasm] + Glycerophosphoglycerol [periplasm] -> Glycerophosphoglycerol [cytoplasm] + H+ [cytoplasm] + ADP [cytoplasm] + Phosphate [cytoplasm]. Sn-glycerol-3-phosphoglycerol transport via ABC system (periplasm), encoded by G_QEQ23284__46__1 [QEQ23284.1] and G_QEQ23281__46__1 [QEQ23281.1] and G_QEQ23282__46__1 [QEQ23282.1] and G_QEQ23283__46__1 [QEQ23283.1].
- ATP [cytoplasm] + H2O [cytoplasm] + Sn-Glycero-3-phospho-1-inositol [periplasm] -> H+ [cytoplasm] + ADP [cytoplasm] + Phosphate [cytoplasm] + Sn-Glycero-3-phospho-1-inositol [cytoplasm]. Sn-glycerol-3-phosphoethanolamine transport via ABC system (periplasm), encoded by G_QEQ23284__46__1 [QEQ23284.1] and G_QEQ23281__46__1 [QEQ23281.1] and G_QEQ23282__46__1 [QEQ23282.1] and G_QEQ23283__46__1 [QEQ23283.1].
- ATP [cytoplasm] + H2O [cytoplasm] + Glycerophosphoserine [periplasm] -> Glycerophosphoserine [cytoplasm] + H+ [cytoplasm] + ADP [cytoplasm] + Phosphate [cytoplasm]. Sn-glycerol-3-phosphoserine transport via ABC system (periplasm), encoded by G_QEQ23284__46__1 [QEQ23284.1] and G_QEQ23281__46__1 [QEQ23281.1] and G_QEQ23282__46__1 [QEQ23282.1] and G_QEQ23283__46__1 [QEQ23283.1].
- ATP [cytoplasm] + Glycerol 2-phosphate [periplasm] + H2O [cytoplasm] -> H+ [cytoplasm] + ADP [cytoplasm] + Phosphate [cytoplasm] + Glycerol 2-phosphate [cytoplasm]. Sn-Glycerol 2-phosphate transport via ABC system (periplasm), encoded by G_QEQ23284__46__1 [QEQ23284.1] and G_QEQ23281__46__1 [QEQ23281.1] and G_QEQ23282__46__1 [QEQ23282.1] and G_QEQ23283__46__1 [QEQ23283.1].
- Poly-?-1,6-N-acetyl-D-glucosamine [cytoplasm] -> Poly-?-1,6-N-acetyl-D-glucosamine [periplasm]. Transport of poly-?-1,6-N-acetyl-D-glucosamine (poly-?-1,6-N-acetyl-D-glucosamine synthase), encoded by G_QEQ22710__46__1 [QEQ22710.1].
- ATP [cytoplasm] + Sulfoacetate [periplasm] + H2O [cytoplasm] -> H+ [cytoplasm] + Sulfoacetate [cytoplasm] + ADP [cytoplasm] + Phosphate [cytoplasm]. Sulfoacetate transport via ABC system (periplasm), encoded by (G_QEQ21192__46__1 [QEQ21192.1] and G_QEQ21187__46__1 [QEQ21187.1] and G_QEQ21185__46__1 [QEQ21185.1]) or G_QEQ26294__46__1 [QEQ26294.1] or G_QEQ26295__46__1 [QEQ26295.1].
- ATP [cytoplasm] + H2O [cytoplasm] + Methanesulfonate [periplasm] -> H+ [cytoplasm] + ADP [cytoplasm] + Phosphate [cytoplasm] + Methanesulfonate [cytoplasm]. Methanesulfonate transport via ABC system (periplasm), encoded by (G_QEQ21192__46__1 [QEQ21192.1] and G_QEQ21187__46__1 [QEQ21187.1] and G_QEQ21185__46__1 [QEQ21185.1]) or G_QEQ26295__46__1 [QEQ26295.1] or G_QEQ26294__46__1 [QEQ26294.1].
- H+ [periplasm] + Shikimate [periplasm] -> H+ [cytoplasm] + Shikimate [cytoplasm]. Shikimate transport in via proton symport (periplasm), encoded by G_QEQ22857__46__1 [QEQ22857.1].
- ATP [cytoplasm] + Aerobactin [periplasm] + H2O [cytoplasm] -> H+ [cytoplasm] + ADP [cytoplasm] + Phosphate [cytoplasm] + Aerobactin [cytoplasm]. Aerobactin transport via ABC system (periplasm), encoded by G_QEQ25163__46__1 [QEQ25163.1] or G_QEQ23503__46__1 [QEQ23503.1].
- Methylphosphonic acid [periplasm] + ATP [cytoplasm] + H2O [cytoplasm] -> H+ [cytoplasm] + Methylphosphonic acid [cytoplasm] + ADP [cytoplasm] + Phosphate [cytoplasm]. Methylpshophonic acid abc transporter, encoded by G_QEQ25034__46__1 [QEQ25034.1] and G_QEQ25036__46__1 [QEQ25036.1] and (G_QEQ25035__46__1 [QEQ25035.1] or G_QEQ25035__46__1 [QEQ25035.1]).
- Deoxyinosine [periplasm] + H+ [periplasm] -> H+ [cytoplasm] + Deoxyinosine [cytoplasm]. Deoxyinosine transport in via proton symport (periplasm), encoded by G_QEQ24295__46__1 [QEQ24295.1].
- Fluoride [cytoplasm] -> Fluoride [periplasm]. F- efflux transport, encoded by G_QEQ22616__46__1 [QEQ22616.1].
- H+ [cytoplasm] + Indole [cytoplasm] -> H+ [periplasm] + Indole [periplasm]. Indole transport via proton symport, irreversible (periplasm), encoded by G_QEQ22955__46__1 [QEQ22955.1] and G_QEQ22954__46__1 [QEQ22954.1] and G_QEQ21348__46__1 [QEQ21348.1].
- ATP [cytoplasm] + L-Aspartate [periplasm] + H2O [cytoplasm] -> H+ [cytoplasm] + L-Aspartate [cytoplasm] + ADP [cytoplasm] + Phosphate [cytoplasm]. L-aspartate transport via ABC system (periplasm) (EC 3.6.3.21), encoded by (G_QEQ20866__46__1 [QEQ20866.1] or G_QEQ21374__46__1 [QEQ21374.1] or G_QEQ23669__46__1 [QEQ23669.1]) and (G_QEQ20864__46__1 [QEQ20864.1] or G_QEQ21372__46__1 [QEQ21372.1] or G_QEQ23562__46__1 [QEQ23562.1] or G_QEQ25005__46__1 [QEQ25005.1] or G_QEQ25604__46__1 [QEQ25604.1] or G_QEQ25787__46__1 [QEQ25787.1]) and (G_QEQ20865__46__1 [QEQ20865.1] or G_QEQ21373__46__1 [QEQ21373.1] or G_QEQ21455__46__1 [QEQ21455.1] or G_QEQ23454__46__1 [QEQ23454.1]) and G_QEQ20867__46__1 [QEQ20867.1].
- ATP [cytoplasm] + H2O [cytoplasm] + L-Glutamate [periplasm] -> H+ [cytoplasm] + ADP [cytoplasm] + Phosphate [cytoplasm] + L-Glutamate [cytoplasm]. L-glutamate transport via ABC system (periplasm) (EC 3.6.3.21), encoded by G_QEQ20866__46__1 [QEQ20866.1] and G_QEQ20864__46__1 [QEQ20864.1] and G_QEQ20865__46__1 [QEQ20865.1] and G_QEQ20867__46__1 [QEQ20867.1].
- Phenylpropanoate [periplasm] + H+ [periplasm] <-> H+ [cytoplasm] + Phenylpropanoate [cytoplasm]. 3-phenylpropionate transport via proton symport, reversible (periplasm), encoded by G_QEQ23608__46__1 [QEQ23608.1].
- Sodium [periplasm] + Propionate (n-C3:0) [periplasm] -> Propionate (n-C3:0) [cytoplasm] + Sodium [cytoplasm]. Na+/Propionate symporter (periplasm), encoded by G_QEQ24179__46__1 [QEQ24179.1].
- L-Histidine [periplasm] + ATP [cytoplasm] + H2O [cytoplasm] -> H+ [cytoplasm] + ADP [cytoplasm] + Phosphate [cytoplasm] + L-Histidine [cytoplasm]. L-histidine transport via ABC system (periplasm) (EC 3.6.3.21), encoded by (G_QEQ24158__46__1 [QEQ24158.1] and G_QEQ26456__46__1 [QEQ26456.1]) or G_QEQ25178__46__1 [QEQ25178.1] or G_QEQ25179__46__1 [QEQ25179.1].
- ATP [cytoplasm] + H2O [cytoplasm] + Protoheme [cytoplasm] -> H+ [cytoplasm] + Protoheme [periplasm] + ADP [cytoplasm] + Phosphate [cytoplasm]. Protoheme transport via ABC system (periplasm) (EC 3.6.3.41), encoded by (G_QEQ22808__46__1 [QEQ22808.1] or G_QEQ22809__46__1 [QEQ22809.1]) and G_QEQ22811__46__1 [QEQ22811.1] and G_QEQ22810__46__1 [QEQ22810.1] and G_QEQ22809__46__1 [QEQ22809.1].
- 2 H+ [periplasm] + Orotate [periplasm] -> 2 H+ [cytoplasm] + Orotate [cytoplasm]. Orotate transport via proton symport (2 H) (periplasm), encoded by G_QEQ25302__46__1 [QEQ25302.1].
- ATP [cytoplasm] + H2O [cytoplasm] + Coprogen [periplasm] -> H+ [cytoplasm] + ADP [cytoplasm] + Phosphate [cytoplasm] + Coprogen [cytoplasm]. Coprogen transport via ABC system (periplasm), encoded by G_QEQ25163__46__1 [QEQ25163.1] and G_QEQ23503__46__1 [QEQ23503.1].
- ATP [cytoplasm] + Adenosylcobalamin [periplasm] + H2O [cytoplasm] -> Adenosylcobalamin [cytoplasm] + H+ [cytoplasm] + ADP [cytoplasm] + Phosphate [cytoplasm]. Adenosylcobalamin transport via ABC system (periplasm), encoded by G_QEQ25163__46__1 [QEQ25163.1] and G_QEQ25162__46__1 [QEQ25162.1].
- H+ [periplasm] + Deoxyuridine [periplasm] -> Deoxyuridine [cytoplasm] + H+ [cytoplasm]. Deoxyuridine transport in via proton symport (periplasm), encoded by G_QEQ24251__46__1 [QEQ24251.1].
- ATP [cytoplasm] + H2O [cytoplasm] + Ethanesulfonate [periplasm] -> H+ [cytoplasm] + ADP [cytoplasm] + Phosphate [cytoplasm] + Ethanesulfonate [cytoplasm]. Ethanesulfonate transport via ABC system (periplasm), encoded by G_QEQ21192__46__1 [QEQ21192.1] and G_QEQ21187__46__1 [QEQ21187.1] and G_QEQ21185__46__1 [QEQ21185.1].
- H+ [periplasm] + Guanosine [cytoplasm] -> H+ [cytoplasm] + Guanosine [periplasm]. Guanosine transport out via proton antiport (periplasm), encoded by G_QEQ26244__46__1 [QEQ26244.1].
- ATP [cytoplasm] + H2O [cytoplasm] + Thiamin [periplasm] -> H+ [cytoplasm] + ADP [cytoplasm] + Phosphate [cytoplasm] + Thiamin [cytoplasm]. Thiamine transport via ABC system (periplasm), encoded by G_QEQ20891__46__1 [QEQ20891.1].
- H+ [periplasm] + D-Xylose [periplasm] -> H+ [cytoplasm] + D-Xylose [cytoplasm]. D-xylose transport in via proton symport (periplasm), encoded by G_QEQ23804__46__1 [QEQ23804.1].
- Maltotetraose [periplasm] + ATP [cytoplasm] + H2O [cytoplasm] -> H+ [cytoplasm] + ADP [cytoplasm] + Phosphate [cytoplasm] + Maltotetraose [cytoplasm]. Maltotetraose transport via ABC system (periplasm) (EC 3.6.3), encoded by G_QEQ20922__46__1 [QEQ20922.1] and G_QEQ21411__46__1 [QEQ21411.1] and G_QEQ21412__46__1 [QEQ21412.1] and G_QEQ21463__46__1 [QEQ21463.1] and G_QEQ21465__46__1 [QEQ21465.1] and G_QEQ21970__46__1 [QEQ21970.1] and G_QEQ22555__46__1 [QEQ22555.1] and G_QEQ22697__46__1 [QEQ22697.1] and G_QEQ23556__46__1 [QEQ23556.1] and G_QEQ23469__46__1 [QEQ23469.1] and G_QEQ23171__46__1 [QEQ23171.1] and G_QEQ23816__46__1 [QEQ23816.1] and G_QEQ24950__46__1 [QEQ24950.1] and G_QEQ24963__46__1 [QEQ24963.1] and G_QEQ25638__46__1 [QEQ25638.1] and G_QEQ25639__46__1 [QEQ25639.1].
- ATP [cytoplasm] + Maltotriose [periplasm] + H2O [cytoplasm] -> H+ [cytoplasm] + ADP [cytoplasm] + Phosphate [cytoplasm] + Maltotriose [cytoplasm]. Maltotriose transport via ABC system (periplasm) (EC 3.6.3), encoded by G_QEQ20922__46__1 [QEQ20922.1] and G_QEQ21411__46__1 [QEQ21411.1] and G_QEQ21412__46__1 [QEQ21412.1] and G_QEQ21463__46__1 [QEQ21463.1] and G_QEQ21465__46__1 [QEQ21465.1] and G_QEQ21970__46__1 [QEQ21970.1] and G_QEQ22555__46__1 [QEQ22555.1] and G_QEQ22697__46__1 [QEQ22697.1] and G_QEQ23556__46__1 [QEQ23556.1] and G_QEQ23469__46__1 [QEQ23469.1] and G_QEQ23171__46__1 [QEQ23171.1] and G_QEQ23816__46__1 [QEQ23816.1] and G_QEQ24950__46__1 [QEQ24950.1] and G_QEQ24963__46__1 [QEQ24963.1] and G_QEQ25638__46__1 [QEQ25638.1] and G_QEQ25639__46__1 [QEQ25639.1].
- ATP [cytoplasm] + H2O [cytoplasm] + Maltohexaose [periplasm] -> H+ [cytoplasm] + ADP [cytoplasm] + Phosphate [cytoplasm] + Maltohexaose [cytoplasm]. Maltohexaose transport via ABC system (periplasm), encoded by G_QEQ20922__46__1 [QEQ20922.1] and G_QEQ21411__46__1 [QEQ21411.1] and G_QEQ21412__46__1 [QEQ21412.1] and G_QEQ21463__46__1 [QEQ21463.1] and G_QEQ21465__46__1 [QEQ21465.1] and G_QEQ21970__46__1 [QEQ21970.1] and G_QEQ22555__46__1 [QEQ22555.1] and G_QEQ22697__46__1 [QEQ22697.1] and G_QEQ23556__46__1 [QEQ23556.1] and G_QEQ23469__46__1 [QEQ23469.1] and G_QEQ23171__46__1 [QEQ23171.1] and G_QEQ23816__46__1 [QEQ23816.1] and G_QEQ24950__46__1 [QEQ24950.1] and G_QEQ24963__46__1 [QEQ24963.1] and G_QEQ25638__46__1 [QEQ25638.1] and G_QEQ25639__46__1 [QEQ25639.1].
- Maltose [periplasm] + ATP [cytoplasm] + H2O [cytoplasm] -> H+ [cytoplasm] + Maltose [cytoplasm] + ADP [cytoplasm] + Phosphate [cytoplasm]. Maltose transport via ABC system (periplasm) (EC 3.6.3.19), encoded by G_QEQ20922__46__1 [QEQ20922.1] and G_QEQ21411__46__1 [QEQ21411.1] and G_QEQ21412__46__1 [QEQ21412.1] and G_QEQ21463__46__1 [QEQ21463.1] and G_QEQ21465__46__1 [QEQ21465.1] and G_QEQ21970__46__1 [QEQ21970.1] and G_QEQ22555__46__1 [QEQ22555.1] and G_QEQ22697__46__1 [QEQ22697.1] and G_QEQ23556__46__1 [QEQ23556.1] and G_QEQ23469__46__1 [QEQ23469.1] and G_QEQ23171__46__1 [QEQ23171.1] and G_QEQ23816__46__1 [QEQ23816.1] and G_QEQ24950__46__1 [QEQ24950.1] and G_QEQ24963__46__1 [QEQ24963.1] and G_QEQ25638__46__1 [QEQ25638.1] and G_QEQ25639__46__1 [QEQ25639.1].
- Sodium [periplasm] + L-Proline [periplasm] -> L-Proline [cytoplasm] + Sodium [cytoplasm]. Na+/Proline-L symporter (periplasm), encoded by G_QEQ21134__46__1 [QEQ21134.1].
- H+ [periplasm] + 3-hydroxycinnamic acid [periplasm] <-> H+ [cytoplasm] + 3-hydroxycinnamic acid [cytoplasm]. 3-hydroxycinnamic acid transport via proton symport, reversible (periplasm), encoded by G_QEQ24931__46__1 [QEQ24931.1].
- H+ [periplasm] + 3-(3-hydroxy-phenyl)propionate [periplasm] <-> H+ [cytoplasm] + 3-(3-hydroxy-phenyl)propionate [cytoplasm]. 3-(3-hydroxyphenyl)propionate transport via proton symport, reversible (periplasm), encoded by G_QEQ24931__46__1 [QEQ24931.1].
- H+ [periplasm] + Allantoin [periplasm] <-> H+ [cytoplasm] + Allantoin [cytoplasm]. Allantoin transport in via proton symport (periplasm), encoded by G_QEQ26345__46__1 [QEQ26345.1].
- N,N'-diacetylchitobiose [periplasm] + Phosphoenolpyruvate [cytoplasm] -> Diacetylchitobiose-6-phosphate [cytoplasm] + Pyruvate [cytoplasm]. Chitobiose transport via PEP:Pyr PTS (periplasm), encoded by G_QEQ22658__46__1 [QEQ22658.1] and G_QEQ25231__46__1 [QEQ25231.1].
- Phosphoenolpyruvate [cytoplasm] + Cellobiose [extracellular] -> 6-Phospho-beta-D-glucosyl-(1,4)-D-glucose [cytoplasm] + Pyruvate [cytoplasm]. Cellobiose transport via PEPPyr PTS, encoded by G_QEQ22658__46__1 [QEQ22658.1] and G_QEQ25231__46__1 [QEQ25231.1].
- H+ [periplasm] + Cyanate [periplasm] -> H+ [cytoplasm] + Cyanate [cytoplasm]. Cyanate transport via proton symport (periplasm), encoded by G_QEQ25237__46__1 [QEQ25237.1].
- (2R,4S)-2-methyl-2,3,3,4-tetrahydroxytetrahydrofuran [periplasm] + ATP [cytoplasm] + H2O [cytoplasm] -> H+ [cytoplasm] + (2R,4S)-2-methyl-2,3,3,4-tetrahydroxytetrahydrofuran [cytoplasm] + ADP [cytoplasm] + Phosphate [cytoplasm]. Autoinducer-2 ABC transporter, encoded by G_QEQ24839__46__1 [QEQ24839.1].
- ATP [cytoplasm] + H2O [cytoplasm] + D-Glucose [periplasm] -> H+ [cytoplasm] + ADP [cytoplasm] + Phosphate [cytoplasm] + D-Glucose [cytoplasm]. D-glucose transport via ABC system (periplasm) (EC 3.6.3.17), encoded by G_QEQ24839__46__1 [QEQ24839.1] and G_QEQ24840__46__1 [QEQ24840.1].
- Arsenite [cytoplasm] + ATP [cytoplasm] + H2O [cytoplasm] -> H+ [cytoplasm] + ADP [cytoplasm] + Phosphate [cytoplasm] + Arsenite [periplasm]. Arsenite efflux via ATP hydrolysis (periplasm) (EC 3.6.3.16), encoded by G_QEQ24747__46__1 [QEQ24747.1].
- D-Galactose [periplasm] + ATP [cytoplasm] + H2O [cytoplasm] -> H+ [cytoplasm] + ADP [cytoplasm] + Phosphate [cytoplasm] + D-Galactose [cytoplasm]. D-galactose transport via ABC system (periplasm) (EC 3.6.3.17), encoded by G_QEQ24840__46__1 [QEQ24840.1] and G_QEQ24839__46__1 [QEQ24839.1].
- ATP [cytoplasm] + D-Ribose [periplasm] + H2O [cytoplasm] -> H+ [cytoplasm] + D-Ribose [cytoplasm] + ADP [cytoplasm] + Phosphate [cytoplasm]. D-ribose transport via ABC system (periplasm) (EC 3.6.3.17), encoded by G_QEQ24840__46__1 [QEQ24840.1] and G_QEQ24839__46__1 [QEQ24839.1].
- D-Allose [periplasm] + ATP [cytoplasm] + H2O [cytoplasm] -> H+ [cytoplasm] + D-Allose [cytoplasm] + ADP [cytoplasm] + Phosphate [cytoplasm]. D-allose transport via ABC system (periplasm), encoded by G_QEQ24839__46__1 [QEQ24839.1].
- ATP [cytoplasm] + D-Xylose [periplasm] + H2O [cytoplasm] -> H+ [cytoplasm] + ADP [cytoplasm] + Phosphate [cytoplasm] + D-Xylose [cytoplasm]. D-xylose transport via ABC system (periplasm), encoded by G_QEQ24838__46__1 [QEQ24838.1] and G_QEQ24839__46__1 [QEQ24839.1] and G_QEQ24840__46__1 [QEQ24840.1].
- H+ [periplasm] + L-Xylulose [periplasm] -> H+ [cytoplasm] + L-Xylulose [cytoplasm]. L-xylulose transport in via proton symport (periplasm), encoded by G_QEQ25430__46__1 [QEQ25430.1] and G_QEQ22634__46__1 [QEQ22634.1] and G_QEQ22633__46__1 [QEQ22633.1].
- D-Alanyl-D-alanine [periplasm] + ATP [cytoplasm] + H2O [cytoplasm] -> H+ [cytoplasm] + ADP [cytoplasm] + Phosphate [cytoplasm] + D-Alanyl-D-alanine [cytoplasm]. D-alanyl-D-alanine (DalaDala) transport via ABC system (periplasm), no gene assigned.
- H+ [periplasm] + D-Alanine [periplasm] -> H+ [cytoplasm] + D-Alanine [cytoplasm]. D-alanine transport in via proton symport (periplasm), no gene assigned.
- ATP [cytoplasm] + L-Threonine [periplasm] + H2O [cytoplasm] -> L-Threonine [cytoplasm] + H+ [cytoplasm] + ADP [cytoplasm] + Phosphate [cytoplasm]. L-threonine transport via ABC system (periplasm), encoded by (G_QEQ22381__46__1 [QEQ22381.1] or G_QEQ23291__46__1 [QEQ23291.1] or G_QEQ23291__46__1 [QEQ23291.1] or G_QEQ26267__46__1 [QEQ26267.1] or G_QEQ24174__46__1 [QEQ24174.1] or G_QEQ25658__46__1 [QEQ25658.1] or G_QEQ25692__46__1 [QEQ25692.1]) and (G_QEQ23290__46__1 [QEQ23290.1] or G_QEQ23218__46__1 [QEQ23218.1] or G_QEQ24175__46__1 [QEQ24175.1] or G_QEQ24853__46__1 [QEQ24853.1] or G_QEQ25657__46__1 [QEQ25657.1] or G_QEQ25691__46__1 [QEQ25691.1]) and (G_QEQ23289__46__1 [QEQ23289.1] or G_QEQ24176__46__1 [QEQ24176.1] or G_QEQ25656__46__1 [QEQ25656.1]) and (G_QEQ23288__46__1 [QEQ23288.1] or G_QEQ24177__46__1 [QEQ24177.1] or G_QEQ25655__46__1 [QEQ25655.1]) and (G_QEQ23287__46__1 [QEQ23287.1] or G_QEQ23276__46__1 [QEQ23276.1]).
- L-Threonine [cytoplasm] + H+ [periplasm] -> H+ [cytoplasm] + L-Threonine [periplasm]. L-threonine efflux transport via proton antiport (periplasm), encoded by G_QEQ25722__46__1 [QEQ25722.1].
- Sodium [periplasm] + L-Threonine [periplasm] -> L-Threonine [cytoplasm] + Sodium [cytoplasm]. L-threonine  via sodium symport (periplasm), encoded by G_QEQ26288__46__1 [QEQ26288.1].
- H+ [periplasm] + L-Threonine [periplasm] -> L-Threonine [cytoplasm] + H+ [cytoplasm]. L-threonine reversible transport via proton symport (periplasm), encoded by G_QEQ22890__46__1 [QEQ22890.1] or G_QEQ23045__46__1 [QEQ23045.1].
- ATP [cytoplasm] + Choline [periplasm] + H2O [cytoplasm] -> H+ [cytoplasm] + Choline [cytoplasm] + ADP [cytoplasm] + Phosphate [cytoplasm]. Choline transport via ABC system (periplasm), encoded by G_QEQ24847__46__1 [QEQ24847.1] and G_QEQ24846__46__1 [QEQ24846.1] and G_QEQ24845__46__1 [QEQ24845.1].
- H+ [periplasm] + Choline [cytoplasm] -> H+ [cytoplasm] + Choline [periplasm]. Choline transport via proton antiport (periplasm), encoded by G_QEQ21896__46__1 [QEQ21896.1].
- H+ [periplasm] + Choline [periplasm] -> H+ [cytoplasm] + Choline [cytoplasm]. Choline transport via proton symport (periplasm), encoded by G_QEQ21997__46__1 [QEQ21997.1].
- Formate [cytoplasm] -> Formate [periplasm]. Formate transport via diffusion (cytoplasm to periplasm), no gene assigned.
- H+ [periplasm] + Formate [periplasm] -> H+ [cytoplasm] + Formate [cytoplasm]. Formate transport via proton symport (uptake only, periplasm), encoded by G_QEQ25120__46__1 [QEQ25120.1].
- ATP [cytoplasm] + H2O [cytoplasm] + L-Leucine [periplasm] -> H+ [cytoplasm] + ADP [cytoplasm] + Phosphate [cytoplasm] + L-Leucine [cytoplasm]. L-leucine transport via ABC system (periplasm), encoded by (G_QEQ22381__46__1 [QEQ22381.1] or G_QEQ23291__46__1 [QEQ23291.1] or G_QEQ23291__46__1 [QEQ23291.1] or G_QEQ26267__46__1 [QEQ26267.1] or G_QEQ24174__46__1 [QEQ24174.1] or G_QEQ25658__46__1 [QEQ25658.1] or G_QEQ25692__46__1 [QEQ25692.1]) and (G_QEQ23290__46__1 [QEQ23290.1] or G_QEQ23218__46__1 [QEQ23218.1] or G_QEQ24175__46__1 [QEQ24175.1] or G_QEQ24853__46__1 [QEQ24853.1] or G_QEQ25657__46__1 [QEQ25657.1] or G_QEQ25691__46__1 [QEQ25691.1]) and (G_QEQ23289__46__1 [QEQ23289.1] or G_QEQ24176__46__1 [QEQ24176.1] or G_QEQ25656__46__1 [QEQ25656.1]) and (G_QEQ23288__46__1 [QEQ23288.1] or G_QEQ24177__46__1 [QEQ24177.1] or G_QEQ25655__46__1 [QEQ25655.1]) and (G_QEQ23287__46__1 [QEQ23287.1] or G_QEQ23276__46__1 [QEQ23276.1]).
- H+ [periplasm] + L-Leucine [cytoplasm] -> H+ [cytoplasm] + L-Leucine [periplasm]. L-leucine transport out via proton antiport (periplasm), encoded by G_QEQ24725__46__1 [QEQ24725.1].
- ATP [cytoplasm] + L-Methionine [periplasm] + H2O [cytoplasm] -> H+ [cytoplasm] + ADP [cytoplasm] + L-Methionine [cytoplasm] + Phosphate [cytoplasm]. L-methionine transport via ABC system (periplasm), encoded by ((G_QEQ21183__46__1 [QEQ21183.1] or G_QEQ21191__46__1 [QEQ21191.1] or G_QEQ21650__46__1 [QEQ21650.1] or G_QEQ23304__46__1 [QEQ23304.1] or G_QEQ24309__46__1 [QEQ24309.1] or G_QEQ25712__46__1 [QEQ25712.1] or G_QEQ25824__46__1 [QEQ25824.1]) and (G_QEQ21189__46__1 [QEQ21189.1] or G_QEQ21648__46__1 [QEQ21648.1] or G_QEQ21648__46__1 [QEQ21648.1])) or G_QEQ21190__46__1 [QEQ21190.1] or G_QEQ21649__46__1 [QEQ21649.1] or G_QEQ24307__46__1 [QEQ24307.1].
- H+ [periplasm] + L-Methionine [cytoplasm] -> H+ [cytoplasm] + L-Methionine [periplasm]. L-methionine tranport out via proton antiport (periplasm), encoded by G_QEQ24725__46__1 [QEQ24725.1].
- Sodium [periplasm] + L-Serine [periplasm] -> L-Serine [cytoplasm] + Sodium [cytoplasm]. L-serine via sodium symport (periplasm), no gene assigned.
- L-Serine [cytoplasm] -> L-Serine [periplasm]. L-serine export via facilitated transport, encoded by G_QEQ20869__46__1 [QEQ20869.1].
- H+ [periplasm] + L-Serine [periplasm] -> H+ [cytoplasm] + L-Serine [cytoplasm]. L-serine reversible transport via proton symport (periplasm), no gene assigned.
- ATP [cytoplasm] + H2O [cytoplasm] + Glycine betaine [periplasm] -> H+ [cytoplasm] + Glycine betaine [cytoplasm] + ADP [cytoplasm] + Phosphate [cytoplasm]. Glycine betaine transport via ABC system (periplasm), encoded by G_QEQ24846__46__1 [QEQ24846.1].
- Glycine betaine [cytoplasm] + H+ [periplasm] -> H+ [cytoplasm] + Glycine betaine [periplasm]. Glycine betaine transport via proton antiport (periplasm), encoded by G_QEQ24846__46__1 [QEQ24846.1].
- H+ [periplasm] + Glycine betaine [periplasm] -> H+ [cytoplasm] + Glycine betaine [cytoplasm]. Glycine betaine transport via proton symport (periplasm), encoded by G_QEQ21997__46__1 [QEQ21997.1].
- L-Cysteine [cytoplasm] -> L-Cysteine [periplasm]. L-cysteine export via facilitated transport, encoded by G_QEQ20869__46__1 [QEQ20869.1] or G_QEQ25844__46__1 [QEQ25844.1] or G_QEQ20951__46__1 [QEQ20951.1] or G_QEQ20988__46__1 [QEQ20988.1] or G_QEQ21017__46__1 [QEQ21017.1] or G_QEQ21570__46__1 [QEQ21570.1] or G_QEQ22760__46__1 [QEQ22760.1] or G_QEQ24340__46__1 [QEQ24340.1] or G_QEQ24725__46__1 [QEQ24725.1] or G_QEQ25719__46__1 [QEQ25719.1] or G_QEQ25773__46__1 [QEQ25773.1] or G_QEQ25773__46__1 [QEQ25773.1].
- ATP [cytoplasm] + L-Cysteine [periplasm] + H2O [cytoplasm] -> H+ [cytoplasm] + ADP [cytoplasm] + Phosphate [cytoplasm] + L-Cysteine [cytoplasm]. L-cysteine uptake via ABC system (periplasm) (EC 3.6.3.21), encoded by G_QEQ22565__46__1 [QEQ22565.1] and G_QEQ25178__46__1 [QEQ25178.1] and G_QEQ26456__46__1 [QEQ26456.1].
- L-Cysteine [cytoplasm] + ATP [cytoplasm] + H2O [cytoplasm] -> H+ [cytoplasm] + ADP [cytoplasm] + Phosphate [cytoplasm] + L-Cysteine [periplasm]. L-cysteine export via ABC system (cytoplasm to periplasm) (EC 3.6.3.21), encoded by G_QEQ22878__46__1 [QEQ22878.1] and G_QEQ25800__46__1 [QEQ25800.1].
- H+ [periplasm] + Uracil [periplasm] -> H+ [cytoplasm] + Uracil [cytoplasm]. Uracil transport in via proton symport (periplasm), encoded by G_QEQ24946__46__1 [QEQ24946.1] or G_QEQ24946__46__1 [QEQ24946.1].
- Uracil [cytoplasm] -> Uracil [periplasm]. Uracil export via facillitated diffusion (periplasm), no gene assigned.
- Reduced glutathione [cytoplasm] + ATP [cytoplasm] + H2O [cytoplasm] -> H+ [cytoplasm] + ADP [cytoplasm] + Phosphate [cytoplasm] + Reduced glutathione [periplasm]. Glutathione export via ABC system (cytoplasm to periplasm), encoded by G_QEQ25799__46__1 [QEQ25799.1] and (G_QEQ25800__46__1 [QEQ25800.1] or G_QEQ25800__46__1 [QEQ25800.1]).
- ATP [cytoplasm] + H2O [cytoplasm] + Reduced glutathione [periplasm] -> H+ [cytoplasm] + Reduced glutathione [cytoplasm] + ADP [cytoplasm] + Phosphate [cytoplasm]. Reduced glutathione via ABC system (periplasm), encoded by G_QEQ22139__46__1 [QEQ22139.1] and G_QEQ22138__46__1 [QEQ22138.1] and (G_QEQ22136__46__1 [QEQ22136.1] or G_QEQ22136__46__1 [QEQ22136.1] or G_QEQ22136__46__1 [QEQ22136.1] or G_QEQ26248__46__1 [QEQ26248.1]) and G_QEQ22137__46__1 [QEQ22137.1].
- H+ [periplasm] + L-Lysine [cytoplasm] -> H+ [cytoplasm] + L-Lysine [periplasm]. L-lysine transport out via proton antiport (cytoplasm to periplasm), encoded by G_QEQ24915__46__1 [QEQ24915.1] or G_QEQ25844__46__1 [QEQ25844.1] or G_QEQ20951__46__1 [QEQ20951.1] or G_QEQ20988__46__1 [QEQ20988.1] or G_QEQ21017__46__1 [QEQ21017.1] or G_QEQ21570__46__1 [QEQ21570.1] or G_QEQ22760__46__1 [QEQ22760.1] or G_QEQ24340__46__1 [QEQ24340.1] or G_QEQ24725__46__1 [QEQ24725.1] or G_QEQ25719__46__1 [QEQ25719.1] or G_QEQ25773__46__1 [QEQ25773.1] or G_QEQ25773__46__1 [QEQ25773.1].
- H+ [periplasm] + L-Lysine [periplasm] -> H+ [cytoplasm] + L-Lysine [cytoplasm]. L-lysine transport in via proton symport (periplasm), encoded by G_QEQ26271__46__1 [QEQ26271.1] or G_QEQ26320__46__1 [QEQ26320.1].
- ATP [cytoplasm] + H2O [cytoplasm] + L-Lysine [periplasm] -> H+ [cytoplasm] + ADP [cytoplasm] + Phosphate [cytoplasm] + L-Lysine [cytoplasm]. L-lysine transport via ABC system (periplasm) (EC 3.6.3.21), encoded by G_QEQ24158__46__1 [QEQ24158.1] and G_QEQ26456__46__1 [QEQ26456.1] and G_QEQ25178__46__1 [QEQ25178.1].
- L-Arginine [cytoplasm] + H+ [periplasm] -> H+ [cytoplasm] + L-Arginine [periplasm]. L-arginine transport out via proton antiport (cytoplasm to periplasm), encoded by G_QEQ24915__46__1 [QEQ24915.1] or G_QEQ25844__46__1 [QEQ25844.1].
- ATP [cytoplasm] + H2O [cytoplasm] + L-Arginine [periplasm] -> H+ [cytoplasm] + L-Arginine [cytoplasm] + ADP [cytoplasm] + Phosphate [cytoplasm]. L-arginine transport via ABC system (periplasm) (EC 3.6.3.21), encoded by (G_QEQ23086__46__1 [QEQ23086.1] and G_QEQ26456__46__1 [QEQ26456.1] and G_QEQ25178__46__1 [QEQ25178.1]) or (G_QEQ24158__46__1 [QEQ24158.1] and G_QEQ26456__46__1 [QEQ26456.1] and G_QEQ23504__46__1 [QEQ23504.1] and G_QEQ23086__46__1 [QEQ23086.1] and G_QEQ26298__46__1 [QEQ26298.1]).
- Agmatine [cytoplasm] + L-Arginine [periplasm] <-> L-Arginine [cytoplasm] + Agmatine [periplasm]. Arginine/agmatine antiport (periplasm), encoded by G_QEQ21732__46__1 [QEQ21732.1].
- H+ [periplasm] + Glycine [periplasm] -> H+ [cytoplasm] + Glycine [cytoplasm]. Glycine transport in via proton symport (periplasm), encoded by G_QEQ21997__46__1 [QEQ21997.1].
- Glycine [cytoplasm] <-> Glycine [periplasm]. Glycine transport via facillitated diffusion, encoded by G_QEQ24122__46__1 [QEQ24122.1].
- H+ [periplasm] + Spermidine [cytoplasm] -> H+ [cytoplasm] + Spermidine [periplasm]. Spermidine transport out via proton antiport (periplasm), encoded by G_QEQ21896__46__1 [QEQ21896.1].
- ATP [cytoplasm] + Spermidine [periplasm] + H2O [cytoplasm] -> H+ [cytoplasm] + ADP [cytoplasm] + Phosphate [cytoplasm] + Spermidine [cytoplasm]. Spermidine transport via ABC system (periplasm) (EC 3.6.3.31), encoded by (G_QEQ22480__46__1 [QEQ22480.1] and G_QEQ22483__46__1 [QEQ22483.1] and G_QEQ24890__46__1 [QEQ24890.1] and G_QEQ22482__46__1 [QEQ22482.1]) or G_QEQ24891__46__1 [QEQ24891.1].
- H+ [periplasm] + Inosine [periplasm] -> H+ [cytoplasm] + Inosine [cytoplasm]. Inosine transport in via proton symport (periplasm), encoded by G_QEQ20903__46__1 [QEQ20903.1] and G_QEQ20906__46__1 [QEQ20906.1].
- H+ [periplasm] + Inosine [cytoplasm] -> H+ [cytoplasm] + Inosine [periplasm]. Inosine transport out via proton antiport (perisplasm), encoded by G_QEQ26244__46__1 [QEQ26244.1].

Subsystem: Transport, Inner Membrane